SRR9275128.asm1 (Gibbons-Lab/2021_microbiome_course_data): Valine, leucine and isoleucine degradation
Organism: an organism or community that the file does not name
8 reactions and 8 genes.
The model file names no subsystems; reactions are grouped by the subsystem or pathway that their identifiers have in BiGG, VMH, KEGG or MetaCyc, so a group may be only a fragment of its pathway.

1. 2 Methylprop 2 enoyl CoA  2 Methylbut 2 enoyl CoA (ECOAH9ir), EC 4.2.1.17
   Trans-2-Methylbut-2-enoyl-CoA + H2O -> (S)-3-Hydroxy-2-methylbutyryl-CoA  (cytosol)
   Genes: k141_39_59

2. 3 hydroxyacyl CoA dehydrogenase  2 Methylacetoacetyl CoA (HACD9), EC 1.1.1.178, 1.1.1.35
   (S)-3-Hydroxy-2-methylbutyryl-CoA + NAD+ <-> 2-Methyl-3-acetoacetyl-CoA + H+ + NADH  (cytosol)
   Genes: k141_62_25

3. 2-Methylacetyl-CoA thiolase (MACCOAT), EC 2.3.1.16, 2.3.1.9
   2-Methyl-3-acetoacetyl-CoA + CoA -> Acetyl-CoA + Propanoyl-CoA  (cytosol)

4. Methylcrotonoyl-CoA carboxylase (MCCC), EC 6.4.1.4
   3-Methylbut-2-enoyl-CoA + ATP + Bicarbonate -> 3-Methylglutaconyl-CoA + ADP + H+ + Phosphate  (cytosol)
   Genes: k141_35_117 or (k141_35_115 and k141_35_117)

5. Methylglutaconyl-CoA hydratase (MGCH), EC 4.2.1.18
   3-Methylglutaconyl-CoA + H2O <-> Hydroxymethylglutaryl CoA  (cytosol)

6. 2-oxoisovalerate dehydrogenase (acylating; 4-methyl-2-oxopentaoate) (OIVD1r), EC 1.2.1.25
   4-Methyl-2-oxopentanoate + CoA + NAD+ <-> CO2 + Isovaleryl-CoA + NADH  (cytosol)
   Genes: (k141_19_10 and k141_19_9) or (k141_19_9 and k141_38_2) or (k141_19_9 and k141_84_27) or (k141_19_10 and k141_19_9 and k141_38_2) or (k141_19_10 and k141_19_9 and k141_84_27)

7. 2-oxoisovalerate dehydrogenase (acylating; 3-methyl-2-oxobutanoate) (OIVD2), EC 1.2.1.25
   3-Methyl-2-oxobutanoate + CoA + NAD+ -> CO2 + Isobutyryl-CoA + NADH  (cytosol)
   Genes: (k141_19_10 and k141_19_9) or (k141_19_9 and k141_38_2) or (k141_19_9 and k141_84_27) or (k141_19_10 and k141_19_9 and k141_38_2) or (k141_19_10 and k141_19_9 and k141_84_27)

8. 2-oxoisovalerate dehydrogenase (acylating; 3-methyl-2-oxopentanoate) (OIVD3), EC 1.2.1.25
   (S)-3-Methyl-2-oxopentanoate + CoA + NAD+ -> 2-Methylbutanoyl-CoA + CO2 + NADH  (cytosol)
   Genes: (k141_19_10 and k141_19_9) or (k141_19_9 and k141_38_2) or (k141_19_9 and k141_84_27) or (k141_19_10 and k141_19_9 and k141_38_2) or (k141_19_10 and k141_19_9 and k141_84_27)